2702.330 (emmamglass/Gardnerella_Pangenome): genome-scale metabolic model of Gardnerella vaginalis
File 2702.330.sbml in the GitHub repository emmamglass/Gardnerella_Pangenome.

The model has 800 reactions, 901 metabolites and 494 genes. Metabolites by compartment: cytosol 855, extracellular 46.
The model file names no subsystems; reactions are grouped by the subsystem or pathway that their identifiers have in BiGG, VMH, KEGG or MetaCyc, so a group may be only a fragment of its pathway.

Subsystems (reactions, genes):
- Reactions with no subsystem: 96, 69
- Purine metabolism: 66, 71
- Exchange and demand reactions: 47, 0
- Transport: 42, 0
- Pyrimidine metabolism: 40, 51
- Fatty acid biosynthesis: 36, 6
- Glycolysis / Gluconeogenesis: 20, 30
- Metabolism of xenobiotics by cytochrome P450: 20, 2
- Aminoacyl-tRNA biosynthesis: 19, 24
- Pentose phosphate pathway: 16, 22
- Arginine and proline metabolism: 15, 12
- Cysteine and methionine metabolism: 15, 16
- Galactose metabolism: 15, 16
- Starch and sucrose metabolism: 14, 21
- One carbon pool by folate: 14, 9
- Porphyrin and chlorophyll metabolism: 13, 13
- Amino sugar and nucleotide sugar metabolism: 13, 13
- Phenylalanine, tyrosine and tryptophan biosynthesis: 12, 13
- Glycine, serine and threonine metabolism: 11, 12
- Folate biosynthesis: 11, 6
- Biosynthesis of unsaturated fatty acids: 11, 2
- Alanine, aspartate and glutamate metabolism: 10, 14
- Nicotinate and nicotinamide metabolism: 10, 12
- Terpenoid backbone biosynthesis: 9, 6
- Fructose and mannose metabolism: 8, 8
- Pentose and glucuronate interconversions: 8, 8
- Glycerophospholipid metabolism: 8, 6
- Glycerolipid metabolism: 8, 11
- Peptidoglycan biosynthesis: 8, 12
- Pantothenate and CoA biosynthesis: 8, 6
- Thiamine metabolism: 8, 7
- Ubiquinone and other terpenoid-quinone biosynthesis: 7, 4
- Drug metabolism - other enzymes: 7, 6
- Streptomycin biosynthesis: 6, 10
- Selenocompound metabolism: 6, 16
- Phenylalanine metabolism: 6, 11
- Vitamin B6 metabolism: 5, 4
- Propanoate metabolism: 5, 6
- Tyrosine metabolism: 5, 5
- Aminobenzoate degradation: 4, 4
- Valine, leucine and isoleucine degradation: 4, 3
- Primary bile acid biosynthesis: 4, 1
- Riboflavin metabolism: 4, 3
- Sphingolipid metabolism: 4, 6
- Glyoxylate and dicarboxylate metabolism: 4, 4
- Drug metabolism - cytochrome P450: 4, 2
- Pyruvate metabolism: 4, 4
- Limonene and pinene degradation: 4, 1
- Lysine biosynthesis: 3, 6
- Carbon fixation in photosynthetic organisms: 3, 3
- Valine, leucine and isoleucine biosynthesis: 3, 3
- Nitrogen metabolism: 3, 5
- Tryptophan metabolism: 3, 3
- Fatty acid elongation: 3, 2
- D-Glutamine and D-glutamate metabolism: 3, 4
- Inositol phosphate metabolism: 3, 1
- Methane metabolism: 2, 2
- Glutathione metabolism: 2, 1
- Biotin metabolism: 2, 2
- Citrate cycle (TCA cycle): 2, 3
- Fatty Acid Degradation: 2, 3
- Taurine and hypotaurine metabolism: 2, 2
- Cyanoamino acid metabolism: 2, 1
- D-Alanine metabolism: 2, 4
- Chloroalkane and chloroalkene degradation: 2, 3
- Naphthalene degradation: 2, 2
- ribose phosphorylation: 2, 1
- Butanoate metabolism: 2, 2
- glycerol degradation V: 1, 1
- Nitrotoluene degradation: 1, 1
- phenazine-1-carboxylate biosynthesis: 1, 1
- enterobacterial common antigen biosynthesis: 1, 1
- lactose degradation II: 1, 3
- superpathway of seleno-compound metabolism: 1, 2
- cyanate degradation: 1, 2
- Histidine metabolism: 1, 1
- Glycosphingolipid biosynthesis - ganglio series: 1, 4
- Zeatin biosynthesis: 1, 1
- Chlorocyclohexane and chlorobenzene degradation: 1, 1
- Phenylpropanoid biosynthesis: 1, 1
- Styrene degradation: 1, 2
- molybdenum cofactor biosynthesis: 1, 3
- Ascorbate and aldarate metabolism: 1, 1
- Butirosin and neomycin biosynthesis: 1, 1
- S-methyl-5'-thioadenosine degradation III: 1, 1
- Synthesis and degradation of ketone bodies: 1, 1
- Biosynthesis of ansamycins: 1, 1
- Retinol metabolism: 1, 1
- Steroid hormone biosynthesis: 1, 1
- Sulfur metabolism: 1, 1
- Caprolactam degradation: 1, 1
- lovastatin biosynthesis: 1, 0
- indolmycin biosynthesis: 1, 0
- superpathway of chorismate metabolism: 1, 0
- superpathway of indole-3-acetate conjugate biosynthesis: 1, 0
- stearate biosynthesis III (fungi): 1, 0
- archaetidylserine and archaetidylethanolamine biosynthesis: 1, 0
- Steroid biosynthesis: 1, 0
- superpathway of coenzyme A biosynthesis III (mammals): 1, 0
- assimilatory sulfate reduction II: 1, 0
- oleate biosynthesis III (cyanobacteria): 1, 0
- hydrogen sulfide biosynthesis II (mammalian): 1, 0
- 1,3-propanediol biosynthesis (engineered): 1, 0
- iron reduction and absorption: 1, 0
- hydrogen production I: 1, 0
- nitrogen fixation I (ferredoxin): 1, 0

Biomass reaction Biomass Reaction: 0.4 Protein biosynthesis + 0.15 RNA transcription + 0.05 DNA replication + 0.05 Lipid + 0.2 Cofactor Pool + 20 H2O + 20 ATP => Biomass + 20 ADP + 20 Phosphate